Nucleotide salvage pathway in Eubacterium rectale ERR2230060
Subsystem of AGORA2 Eubacterium rectale ERR2230060, a genome-scale metabolic model of Eubacterium rectale ERR2230060, version 2.01. It holds 4 reactions and 3 genes.

- Adenine + 5-Phospho-alpha-D-ribose 1-diphosphate → AMP + Diphosphate in the cytosol. Adenine Phosphoribosyltransferase (EC 2.4.2.7, 2.4.2.8), encoded by ERR2230060.contigs.RAST.CDS.2347. Rhea 16612; KEGG R00190; MetaNetX MNXR95482.
- Guanine + 5-Phospho-alpha-D-ribose 1-diphosphate → GMP + Diphosphate in the cytosol. Guanine Phosphoribosyltransferase (EC 2.4.2.22, 2.4.2.7, 2.4.2.8), encoded by ERR2230060.contigs.RAST.CDS.611. Rhea 25427; KEGG R01229; MetaNetX MNXR100409.
- Hypoxanthine + 5-Phospho-alpha-D-ribose 1-diphosphate → IMP + Diphosphate in the cytosol. Hypoxanthine Phosphoribosyltransferase (Hypoxanthine) (EC 2.4.2.8), encoded by ERR2230060.contigs.RAST.CDS.611. Rhea 17976; KEGG R01132; MetaNetX MNXR100752.
- 5-Phospho-alpha-D-ribose 1-diphosphate + uracil → Diphosphate + UMP in the cytosol. uracil phosphoribosyltransferase (EC 2.4.2.9), encoded by ERR2230060.contigs.RAST.CDS.1764 and unknown gene. KEGG R00966; MetaNetX MNXR105142.